MegaModel for ASV00033 from 4 GCFs (ModelSEED/ProjectNotebooks): Nucleotide Salvage Pathway
Organism: Bifidobacterium adolescentis ATCC 15703
25 reactions and 17 genes.
The model file names no subsystems; reactions are grouped by the subsystem or pathway that their identifiers have in BiGG, VMH, KEGG or MetaCyc, so a group may be only a fragment of its pathway.

reaction | equation | compartment | EC | gene rule | PMID
Adenylate Kinase | AMP + ATP ⇌ 2 ADP | cytosol | 2.7.4.3 | 367928.6.366_17.peg | -
Adenylate Cyclase | ATP → 3,5-cyclic AMP(1-) + Diphosphate | cytosol | 4.6.1.1 | 367928.17.peg.41 | -
ADPribose Diphosphatase | ADPribose + H2O → alpha-D-Ribose 5-phosphate + AMP + 2 H+ | cytosol | 3.6.1.13 | 367928.17.peg.729 | -
Adenine Phosphoribosyltransferase | 5-Phospho-alpha-D-ribose 1-diphosphate + Adenine → AMP + Diphosphate | cytosol | 2.4.2.7, 2.4.2.8 | 367928.17.peg.865 | -
ATPcytidine 5-Phosphotransferase | Cytidine + ATP → ADP + CMP + H+ | cytosol | 2.7.1.213, 2.7.1.48 | 367928.17.peg.661 | -
cytidine kinase (GTP) | Cytidine + GTP → CMP + GDP + H+ | cytosol | 2.7.1.213, 2.7.1.48 | 367928.17.peg.661 | -
Deoxyguanylate Kinase (dGMP:ATP) | dGMP + ATP ⇌ dGDP + ADP | cytosol | 2.7.4.12, 2.7.4.13, 2.7.4.8 | 367928.17.peg.580 | -
Guanine Phosphoribosyltransferase | Guanine + 5-Phospho-alpha-D-ribose 1-diphosphate → GMP + Diphosphate | cytosol | 2.4.2.22, 2.4.2.7, 2.4.2.8 | 367928.17.peg.435 | -
Guanylate Kinase (GMP:ATP) | ATP + GMP ⇌ ADP + GDP | cytosol | 2.7.4.8 | 367928.17.peg.580 | -
Inosine hydrolase | Inosine + H2O → Hypoxanthine + D-ribose | cytosol | 3.2.2.8 | 367928.17.peg.1592 or 367928.17.peg.1244 | -
Hypoxanthine Phosphoribosyltransferase (Hypoxanthine) | Hypoxanthine + 5-Phospho-alpha-D-ribose 1-diphosphate → IMP + Diphosphate | cytosol | 2.4.2.8 | 367928.17.peg.435 | -
Nicotinate-Nucleotide Adenylyltransferase | ATP + H+ + Nicotinate D-ribonucleotide → Deamino-NAD+ + Diphosphate | cytosol | 2.7.7.1, 2.7.7.18 | 367928.6.972.peg | -
ribonucleoside-triphosphate reductase (ATP) | ATP + Reduced thioredoxin → dATP + H2O + Oxidized thioredoxin | cytosol | 1.17.4.2 | 367928.17.peg.1313 | -
ribonucleoside-triphosphate reductase (GTP) | GTP + Reduced thioredoxin → dGTP + H2O + Oxidized thioredoxin | cytosol | 1.17.4.2 | 367928.17.peg.1313 | -
ribonucleoside-triphosphate reductase (CTP) | CTP + Reduced thioredoxin → dCTP + H2O + Oxidized thioredoxin | cytosol | 1.17.4.2 | 367928.17.peg.1313 | -
ribonucleoside-triphosphate reductase (UTP) | Reduced thioredoxin + UTP → dUTP + H2O + Oxidized thioredoxin | cytosol | 1.17.4.2 | 367928.17.peg.1313 | -
DUTP Diphosphatase | dUTP + H2O → dUMP + H+ + Diphosphate | cytosol | 3.6.1.-, 3.6.1.23, 3.6.1.9 | 367928.17.peg.1087 | -
Thymidylate Synthase | dUMP + 5,10-Methylenetetrahydrofolate → 7,8-Dihydrofolate + dTMP | cytosol | 2.1.1.45 | 367928.6.416_20.peg | -
DTMP Kinase | dTMP + ATP → dTDP + ADP | cytosol | 2.7.4.12, 2.7.4.13, 2.7.4.9 | 367928.17.peg.178 | -
uracil phosphoribosyltransferase | uracil + 5-Phospho-alpha-D-ribose 1-diphosphate → Diphosphate + UMP | cytosol | 2.4.2.9 | 367928.17.peg.137 | -
UMP Kinase | ATP + UMP ⇌ ADP + UDP | cytosol | 2.7.4.14, 2.7.4.22, 2.7.4.4 | 367928.17.peg.841 | -
Uridine Kinase (ATP:Uridine) | Uridine + ATP → ADP + H+ + UMP | cytosol | 2.7.1.213, 2.7.1.48 | 367928.17.peg.661 | -
uridine kinase (GTP:Uridine) | GTP + Uridine → GDP + H+ + UMP | cytosol | 2.7.1.48 | 367928.17.peg.661 | -
Xanthosine hydrolase | xanthosine + H2O → D-ribose + Xanthine | cytosol | 3.2.2.8 | 367928.17.peg.1592 or 367928.17.peg.1244 | -
xanthine phosphoribosyltransferase | 5-Phospho-alpha-D-ribose 1-diphosphate + Xanthine → Diphosphate + Xanthosine 5-phosphate | cytosol | 2.4.2.22, 2.4.2.8 | 367928.6.748.peg | -

Genes: 367928.6.366_17.peg, 367928.17.peg.41, 367928.17.peg.729, 367928.17.peg.865, 367928.17.peg.661, 367928.17.peg.580, 367928.17.peg.178, 367928.17.peg.1087, 367928.17.peg.435, 367928.17.peg.1592, 367928.17.peg.1244, 367928.6.972.peg, 367928.17.peg.1313, 367928.6.416_20.peg, 367928.17.peg.841, 367928.17.peg.137, 367928.6.748.peg